Ubiquinone and other terpenoid-quinone biosynthesis in Limosilactobacillus reuteri
Subsystem of Lactobacillus reuteri strain 117w (Tjmoutinho/Lactobacillus), a genome-scale metabolic model of Limosilactobacillus reuteri. It holds 10 reactions and 5 genes.
The model file names no subsystems; reactions are grouped by the subsystem or pathway that their identifiers have in BiGG, VMH, KEGG or MetaCyc, so a group may be only a fragment of its pathway.

1. L-Tyrosine:2-oxoglutarate aminotransferase (rxn00527_c), EC 2.6.1.1, 2.6.1.5, 2.6.1.57
   2-Oxoglutarate + L-Tyrosine ⇌ L-Glutamate + p-hydroxyphenylpyruvate  (cytosol)
   Genes: 1598_._323_._peg_._1601 or 1598_._323_._peg_._392

2. (1R,6R)-6-hydroxy-2-succinylcyclohexa-2,4-diene-1-carboxylate hydrolyase (2-succinylbenzoate-forming) (rxn02832_c), EC 4.2.1.113
   SHCHC → H2O + Succinylbenzoate  (cytosol)
   Genes: 1598_._323_._peg_._883

3. O-Succinylbenzoate:CoA ligase (AMP-forming) (rxn02831_c), EC 6.2.1.26
   ATP + CoA + Succinylbenzoate → PPi + AMP + H+ + Succinylbenzoyl-CoA  (cytosol)
   Genes: 1598_._323_._peg_._2113

4. 4-(2-carboxyphenyl)-4-oxobutanoyl-CoA dehydratase (cyclizing) (rxn05024_c), EC 4.1.3.36
   H+ + Succinylbenzoyl-CoA → H2O + 1,4-Dihydroxy-2-naphthoyl-CoA  (cytosol)
   Genes: 1598_._323_._peg_._2112

5. all-trans-octaprenyl-diphosphate:4-hydroxybenzoate 3-octaprenyltransferase (rxn03893_c), EC 2.5.1.-, 2.5.1.39
   4-Hydroxybenzoate + Farnesylfarnesylgeraniol → PPi + H+ + 3-Octaprenyl-4-hydroxybenzoate  (cytosol)

6. 3-octaprenyl-4-hydroxybenzoate carboxy-lyase (rxn03393_c), EC 4.1.1.-
   H+ + 3-Octaprenyl-4-hydroxybenzoate → CO2 + 2-Octaprenylphenol  (cytosol)

7. rxn03397_c, EC 2.1.1.201
   S-Adenosyl-L-methionine + 2-Octaprenyl-6-methoxy-1,4-benzoquinone → S-Adenosyl-homocysteine + H+ + 2-Octaprenyl-3-methyl-6-methoxy-1,4-benzoquinone  (cytosol)

8. 2-Octaprenyl-3-methyl-6-methoxy-1,4-benzoquinone ,NADPH2:oxygen oxidoreductase (rxn04139_c), EC 1.14.13.-
   NADPH + O2 + H+ + 2-Octaprenyl-3-methyl-6-methoxy-1,4-benzoquinone → H2O + NADP + 2-Octaprenyl-3-methyl-5-hydroxy-6-methoxy-1,4-benzoquinone  (cytosol)

9. 3-demethylubiquinone-9 3-o-methyltransferase (rxn11946_c), EC 2.1.1.64
   S-Adenosyl-L-methionine + 2-Octaprenyl-3-methyl-5-hydroxy-6-methoxy-1,4-benzoquinone → S-Adenosyl-homocysteine + H+ + Ubiquinone-8  (cytosol)

10. S-adenosyl-L-methionine:3-(all-trans-octaprenyl)benzene-1,2-diol 2-O-methyltransferase (rxn03395_c), EC 2.1.1.222
   S-Adenosyl-L-methionine + 2-Octaprenyl-6-hydroxyphenol → S-Adenosyl-homocysteine + H+ + 2-Octaprenyl-6-methoxyphenol  (cytosol)

Genes: 1598_._323_._peg_._1601, 1598_._323_._peg_._392, 1598_._323_._peg_._2112, 1598_._323_._peg_._2113, 1598_._323_._peg_._883